One subsystem of AGORA2 Helicobacter pylori Hp P 4, a genome-scale metabolic model of Helicobacter pylori Hp P 4, version 2.01: 213 reactions.
Reactions are grouped by the subsystem they have in other AGORA2 strains.

reaction | equation | compartment | EC | gene rule | PMID
7-Aminoclonazepam diffusion extracellular to periplasm | 7-Aminoclonazepam [extracellular] <-> 7-Aminoclonazepam [periplasm] | several | - | - | -
7-Aminoclonazepam transport, reversible, hypothetical reaction, periplasmatic | 7-Aminoclonazepam [periplasm] <-> 7-Aminoclonazepam [cytoplasm] | several | - | - | -
acetoacetate diffusion extracellular to periplasm | Acetoacetate [extracellular] <-> Acetoacetate [periplasm] | several | - | - | -
Acetoacetate Transport via Proton Symport, periplasmatic | Acetoacetate [periplasm] + proton [periplasm] <-> Acetoacetate [cytoplasm] + proton [cytoplasm] | several | - | - | -
acetate diffusion extracellular to periplasm | Acetate [extracellular] <-> Acetate [periplasm] | several | - | - | -
acetate transporter, periplasmatic | Acetate [periplasm] <-> Acetate [cytoplasm] | several | - | - | -
Adenine diffusion extracellular to periplasm | Adenine [extracellular] <-> Adenine [periplasm] | several | - | - | -
Adenosylcobalamin diffusion extracellular to periplasm | Adenosylcobalamin [extracellular] <-> Adenosylcobalamin [periplasm] | several | - | - | -
Adenosylcobalamin transport via ABC system, periplasmatic | Adenosylcobalamin [periplasm] + ATP [cytoplasm] + Water [cytoplasm] -> Adenosylcobalamin [cytoplasm] + ADP [cytoplasm] + proton [cytoplasm] + hydrogenphosphate [cytoplasm] | several | - | - | -
2-Oxoglutarate diffusion extracellular to periplasm | 2-Oxoglutarate [extracellular] <-> 2-Oxoglutarate [periplasm] | several | - | - | -
2-oxoglutarate reversible transport via symport, periplasmatic | 2-Oxoglutarate [periplasm] + proton [periplasm] <-> 2-Oxoglutarate [cytoplasm] + proton [cytoplasm] | several | - | - | -
L-alanyl-L-aspartate diffusion extracellular to periplasm | L-alanyl-L-aspartate [extracellular] <-> L-alanyl-L-aspartate [periplasm] | several | - | - | -
L-alanyl-L-aspartate transport via ABC system, periplasmatic | L-alanyl-L-aspartate [periplasm] + ATP [cytoplasm] + Water [cytoplasm] -> ADP [cytoplasm] + L-alanyl-L-aspartate [cytoplasm] + proton [cytoplasm] + hydrogenphosphate [cytoplasm] | several | - | - | -
L-alanyl-L-glutamine diffusion extracellular to periplasm | L-alanyl-L-glutamine [extracellular] <-> L-alanyl-L-glutamine [periplasm] | several | - | - | -
L-alanyl-L-glutamine transport via ABC system, periplasmatic | L-alanyl-L-glutamine [periplasm] + ATP [cytoplasm] + Water [cytoplasm] -> ADP [cytoplasm] + L-alanyl-L-glutamine [cytoplasm] + proton [cytoplasm] + hydrogenphosphate [cytoplasm] | several | - | - | -
L-alanyl-L-glutamate diffusion extracellular to periplasm | L-alanyl-L-glutamate [extracellular] <-> L-alanyl-L-glutamate [periplasm] | several | - | - | -
L-alanyl-L-glutamate transport via ABC system, periplasmatic | L-alanyl-L-glutamate [periplasm] + ATP [cytoplasm] + Water [cytoplasm] -> ADP [cytoplasm] + L-alanyl-L-glutamate [cytoplasm] + proton [cytoplasm] + hydrogenphosphate [cytoplasm] | several | - | - | -
L-alanylglycine diffusion extracellular to periplasm | L-alanylglycine [extracellular] <-> L-alanylglycine [periplasm] | several | - | - | -
L-alanylglycine transport via ABC system, periplasmatic | L-alanylglycine [periplasm] + ATP [cytoplasm] + Water [cytoplasm] -> ADP [cytoplasm] + L-alanylglycine [cytoplasm] + proton [cytoplasm] + hydrogenphosphate [cytoplasm] | several | - | - | -
L-alanyl-L-histidine diffusion extracellular to periplasm | L-alanyl-L-histidine [extracellular] <-> L-alanyl-L-histidine [periplasm] | several | - | - | -
L-alanyl-L-histidine transport via ABC system, periplasmatic | L-alanyl-L-histidine [periplasm] + ATP [cytoplasm] + Water [cytoplasm] -> ADP [cytoplasm] + L-alanyl-L-histidine [cytoplasm] + proton [cytoplasm] + hydrogenphosphate [cytoplasm] | several | - | - | -
L-alanyl-L-leucine diffusion extracellular to periplasm | L-alanyl-L-leucine [extracellular] <-> L-alanyl-L-leucine [periplasm] | several | - | - | -
L-alanyl-L-leucine transport via ABC system, periplasmatic | L-alanyl-L-leucine [periplasm] + ATP [cytoplasm] + Water [cytoplasm] -> ADP [cytoplasm] + L-alanyl-L-leucine [cytoplasm] + proton [cytoplasm] + hydrogenphosphate [cytoplasm] | several | - | - | -
L-alanyl-L-threonine diffusion extracellular to periplasm | L-alanyl-L-threonine [extracellular] <-> L-alanyl-L-threonine [periplasm] | several | - | - | -
L-alanyl-L-threonine transport via ABC system, periplasmatic | L-alanyl-L-threonine [periplasm] + ATP [cytoplasm] + Water [cytoplasm] -> ADP [cytoplasm] + L-alanyl-L-threonine [cytoplasm] + proton [cytoplasm] + hydrogenphosphate [cytoplasm] | several | - | - | -
L-alanine diffusion extracellular to periplasm | L-alanine [extracellular] <-> L-alanine [periplasm] | several | - | - | -
L-Alanine Reversible Transport via Proton Symport, periplasmatic | L-alanine [periplasm] + proton [periplasm] <-> L-alanine [cytoplasm] + proton [cytoplasm] | several | - | - | -
7-Amino Nitrozepam diffusion extracellular to periplasm | 7-Amino Nitrozepam [extracellular] <-> 7-Amino Nitrozepam [periplasm] | several | - | - | -
7-Amino Nitrozepam transport, reversible, hypothetical reaction, periplasmatic | 7-Amino Nitrozepam [periplasm] <-> 7-Amino Nitrozepam [cytoplasm] | several | - | - | -
L-arginine diffusion extracellular to periplasm | L-arginine [extracellular] <-> L-arginine [periplasm] | several | - | - | -
L arginine transport in via proton symport, periplasmatic | L-arginine [periplasm] + proton [periplasm] -> L-arginine [cytoplasm] + proton [cytoplasm] | several | - | - | -
L-asparagine diffusion extracellular to periplasm | L-asparagine [extracellular] <-> L-asparagine [periplasm] | several | - | - | -
L-asparagine reversible transport via proton symport, periplasmatic | L-asparagine [periplasm] + proton [periplasm] <-> L-asparagine [cytoplasm] + proton [cytoplasm] | several | - | - | -
L-aspartate diffusion extracellular to periplasm | L-aspartate [extracellular] <-> L-aspartate [periplasm] | several | - | - | -
L-aspartate reversible transport via proton symport, periplasmatic | L-aspartate [periplasm] + proton [periplasm] <-> L-aspartate [cytoplasm] + proton [cytoplasm] | several | - | - | -
Biotin diffusion extracellular to periplasm | Biotin [extracellular] <-> Biotin [periplasm] | several | - | - | -
butyrate diffusion extracellular to periplasm | Butyrate [extracellular] <-> Butyrate [periplasm] | several | - | - | -
Butyrate Transport via Proton Symport, Reversible, periplasmatic | Butyrate [periplasm] + proton [periplasm] <-> Butyrate [cytoplasm] + proton [cytoplasm] | several | - | - | -
Benzamide transport via proton symport, periplasm | Benzamide [periplasm] + proton [periplasm] <-> Benzamide [cytoplasm] + proton [cytoplasm] | several | - | - | -
beta-glucuronidase reaction product export Benzoate, periplasmatic | benzoate [cytoplasm] -> benzoate [periplasm] | several | - | - | -
benzoate diffusion extracellular to periplasm | benzoate [extracellular] <-> benzoate [periplasm] | several | - | - | -
chenodeoxycholate diffusion extracellular to periplasm | chenodeoxycholate [extracellular] <-> chenodeoxycholate [periplasm] | several | - | - | -
calcium(2+) diffusion extracellular to periplasm | calcium(2+) [extracellular] <-> calcium(2+) [periplasm] | several | 3.6.3.8 | - | -
Calcium transport via proton antiport, irreversible, periplasmatic | calcium(2+) [periplasm] + proton [cytoplasm] -> calcium(2+) [cytoplasm] + proton [periplasm] | several | - | - | -
L-cysteinylglycine diffusion extracellular to periplasm | L-cysteinylglycine [extracellular] <-> L-cysteinylglycine [periplasm] | several | - | - | -
L-cysteinylglycine transport via ABC system, periplasmatic | ATP [cytoplasm] + L-cysteinylglycine [periplasm] + Water [cytoplasm] -> ADP [cytoplasm] + L-cysteinylglycine [cytoplasm] + proton [cytoplasm] + hydrogenphosphate [cytoplasm] | several | - | - | -
Chloramphenicol diffusion extracellular to periplasm | Chloramphenicol [extracellular] <-> Chloramphenicol [periplasm] | several | - | - | -
Chloramphenicol transport, reversible, hypothetical reaction, periplasmatic | Chloramphenicol [periplasm] <-> Chloramphenicol [cytoplasm] | several | - | - | -
Cholate diffusion extracellular to periplasm | Cholate [extracellular] <-> Cholate [periplasm] | several | - | - | -
Chloride diffusion extracellular to periplasm | Chloride [extracellular] <-> Chloride [periplasm] | several | - | - | -
Major Facilitator(MFS) TCDB:2.A.1.14.6, periplasmatic | Chloride [periplasm] <-> Chloride [cytoplasm] | several | - | - | -
carbon dioxide diffusion extracellular to periplasm | Carbon dioxide [extracellular] <-> Carbon dioxide [periplasm] | several | - | - | -
CO2 Transporter via Diffusion, periplasmatic | Carbon dioxide [periplasm] <-> Carbon dioxide [cytoplasm] | several | - | - | -
Co2+ diffusion extracellular to periplasm | Co2+ [extracellular] <-> Co2+ [periplasm] | several | - | - | -
cobalt transport in/out via permease (no H+), periplasmatic | Co2+ [cytoplasm] <-> Co2+ [periplasm] | several | - | - | -
Cu2+ diffusion extracellular to periplasm | Cu2+ [extracellular] <-> Cu2+ [periplasm] | several | - | - | -
Copper transport via ABC system, periplasmatic | ATP [cytoplasm] + Cu2+ [periplasm] + Water [cytoplasm] -> ADP [cytoplasm] + Cu2+ [cytoplasm] + proton [cytoplasm] + hydrogenphosphate [cytoplasm] | several | - | - | -
L-cysteine diffusion extracellular to periplasm | L-cysteine [extracellular] <-> L-cysteine [periplasm] | several | - | - | -
L-cysteine reversible transport via proton symport, periplasmatic | L-cysteine [periplasm] + proton [periplasm] <-> L-cysteine [cytoplasm] + proton [cytoplasm] | several | - | - | -
Clonazepam diffusion extracellular to periplasm | Clonazepam [extracellular] <-> Clonazepam [periplasm] | several | - | - | -
Clonazepam transport, reversible, hypothetical reaction, periplasmatic | Clonazepam [periplasm] <-> Clonazepam [cytoplasm] | several | - | - | -
deoxycholic acid diffusion extracellular to periplasm | deoxycholic acid [extracellular] <-> deoxycholic acid [periplasm] | several | - | - | -
laurate diffusion extracellular to periplasm | laurate [extracellular] <-> laurate [periplasm] | several | - | - | -
Fatty acid (dodecanoate) transport via facilitated irreversible diffusion, periplasmatic | laurate [periplasm] <-> laurate [cytoplasm] | several | - | - | -
glycochenodeoxycholate diffusion extracellular to periplasm | glycochenodeoxycholate [extracellular] <-> glycochenodeoxycholate [periplasm] | several | - | - | -
Fe2+ diffusion extracellular to periplasm | Fe2+ [extracellular] <-> Fe2+ [periplasm] | several | - | - | -
iron (II) transport via ABC system, periplasmatic | ATP [cytoplasm] + Fe2+ [periplasm] + Water [cytoplasm] -> ADP [cytoplasm] + Fe2+ [cytoplasm] + proton [cytoplasm] + hydrogenphosphate [cytoplasm] | several | - | - | -
Fe3+ diffusion extracellular to periplasm | Fe3+ [extracellular] <-> Fe3+ [periplasm] | several | - | - | -
iron (III) transport via ABC system, periplasmatic | ATP [cytoplasm] + Fe3+ [periplasm] + Water [cytoplasm] -> ADP [cytoplasm] + Fe3+ [cytoplasm] + proton [cytoplasm] + hydrogenphosphate [cytoplasm] | several | 3.6.3.30 | - | -
Folate diffusion extracellular to periplasm | Folate [extracellular] <-> Folate [periplasm] | several | - | - | -
FOLt, periplasmatic | Folate [periplasm] + proton [periplasm] <-> Folate [cytoplasm] + proton [cytoplasm] | several | - | - | -
Fumarate diffusion extracellular to periplasm | Fumarate [extracellular] <-> Fumarate [periplasm] | several | - | - | -
fumarate reversible transport via symport, periplasmatic | Fumarate [periplasm] + proton [periplasm] <-> Fumarate [cytoplasm] + proton [cytoplasm] | several | - | - | -
D-Galactose diffusion extracellular to periplasm | D-Galactose [extracellular] <-> D-Galactose [periplasm] | several | - | - | -
D-Galactose Transport via Proton Symport, periplasmatic | D-Galactose [periplasm] + 2 proton [periplasm] <-> D-Galactose [cytoplasm] + 2 proton [cytoplasm] | several | - | - | -
Glycocholate diffusion extracellular to periplasm | glycocholate [extracellular] <-> glycocholate [periplasm] | several | - | - | -
D-gluconate diffusion extracellular to periplasm | D-gluconate [extracellular] <-> D-gluconate [periplasm] | several | - | - | -
D-gluconate transport via proton symport, reversible, periplasmatic | D-gluconate [periplasm] + proton [periplasm] <-> D-gluconate [cytoplasm] + proton [cytoplasm] | several | - | - | -
D-glucose diffusion extracellular to periplasm | D-glucose [extracellular] <-> D-glucose [periplasm] | several | - | - | -
D-glucose transport in via proton symport, periplasmatic | D-glucose [periplasm] + proton [periplasm] -> D-glucose [cytoplasm] + proton [cytoplasm] | several | - | - | -
L-glutamine diffusion extracellular to periplasm | L-glutamine [extracellular] <-> L-glutamine [periplasm] | several | - | - | -
L-glutamine transport via ABC system, periplasmatic | ATP [cytoplasm] + L-glutamine [periplasm] + Water [cytoplasm] -> ADP [cytoplasm] + L-glutamine [cytoplasm] + proton [cytoplasm] + hydrogenphosphate [cytoplasm] | several | 3.6.3.21 | - | -
L-glutamate diffusion extracellular to periplasm | L-glutamate [extracellular] <-> L-glutamate [periplasm] | several | - | - | -
Na+/glutamate symport (reversible), periplasmatic | L-glutamate [periplasm] + Sodium [periplasm] <-> L-glutamate [cytoplasm] + Sodium [cytoplasm] | several | - | - | -
Glycyl-L-asparagine diffusion extracellular to periplasm | Glycyl-L-asparagine [extracellular] <-> Glycyl-L-asparagine [periplasm] | several | - | - | -
Glycyl-L-asparagine transport via ABC system, periplasmatic | ATP [cytoplasm] + Glycyl-L-asparagine [periplasm] + Water [cytoplasm] -> ADP [cytoplasm] + Glycyl-L-asparagine [cytoplasm] + proton [cytoplasm] + hydrogenphosphate [cytoplasm] | several | - | - | -
Glycyl-L-aspartate diffusion extracellular to periplasm | Glycyl-L-aspartate [extracellular] <-> Glycyl-L-aspartate [periplasm] | several | - | - | -
Glycyl-L-aspartate transport via ABC system, periplasmatic | ATP [cytoplasm] + Glycyl-L-aspartate [periplasm] + Water [cytoplasm] -> ADP [cytoplasm] + Glycyl-L-aspartate [cytoplasm] + proton [cytoplasm] + hydrogenphosphate [cytoplasm] | several | - | - | -
glycine betaine diffusion extracellular to periplasm | glycine betaine [extracellular] <-> glycine betaine [periplasm] | several | - | - | -
Glycine betaine transport via ABC system, periplasmatic | ATP [cytoplasm] + glycine betaine [periplasm] + Water [cytoplasm] -> ADP [cytoplasm] + glycine betaine [cytoplasm] + proton [cytoplasm] + hydrogenphosphate [cytoplasm] | several | - | - | -
Gly-Cys diffusion extracellular to periplasm | Gly-Cys [extracellular] <-> Gly-Cys [periplasm] | several | - | - | -
Gly-Cys ABC transporter, periplasmatic | ATP [cytoplasm] + Gly-Cys [periplasm] + Water [cytoplasm] -> ADP [cytoplasm] + Gly-Cys [cytoplasm] + proton [cytoplasm] + hydrogenphosphate [cytoplasm] | several | - | - | -
Glycyl-L-glutamine diffusion extracellular to periplasm | Glycyl-L-glutamine [extracellular] <-> Glycyl-L-glutamine [periplasm] | several | - | - | -
Glycyl-L-glutamine transport via ABC system, periplasmatic | ATP [cytoplasm] + Glycyl-L-glutamine [periplasm] + Water [cytoplasm] -> ADP [cytoplasm] + Glycyl-L-glutamine [cytoplasm] + proton [cytoplasm] + hydrogenphosphate [cytoplasm] | several | - | - | -
Glycyl-L-glutamate diffusion extracellular to periplasm | Glycyl-L-glutamate [extracellular] <-> Glycyl-L-glutamate [periplasm] | several | - | - | -
Glycyl-L-glutamate transport via ABC system, periplasmatic | ATP [cytoplasm] + Glycyl-L-glutamate [periplasm] + Water [cytoplasm] -> ADP [cytoplasm] + Glycyl-L-glutamate [cytoplasm] + proton [cytoplasm] + hydrogenphosphate [cytoplasm] | several | - | - | -
Glycylleucine diffusion extracellular to periplasm | Glycylleucine [extracellular] <-> Glycylleucine [periplasm] | several | - | - | -
Transport of Glycylleucine by the Apical Pept1 Amino Acid Transporters, periplasmatic | Glycylleucine [periplasm] + proton [periplasm] -> Glycylleucine [cytoplasm] + proton [cytoplasm] | several | - | - | -
Glycyl-L-methionine diffusion extracellular to periplasm | Glycyl-L-methionine [extracellular] <-> Glycyl-L-methionine [periplasm] | several | - | - | -
Glycyl-L-methionine transport via ABC system, periplasmatic | ATP [cytoplasm] + Glycyl-L-methionine [periplasm] + Water [cytoplasm] -> ADP [cytoplasm] + Glycyl-L-methionine [cytoplasm] + proton [cytoplasm] + hydrogenphosphate [cytoplasm] | several | - | - | -
Glycylphenylalanine diffusion extracellular to periplasm | Glycylphenylalanine [extracellular] <-> Glycylphenylalanine [periplasm] | several | - | - | -
Glycyl-L-phenylalanine transport via ABC system, periplasmatic | ATP [cytoplasm] + Glycylphenylalanine [periplasm] + Water [cytoplasm] -> ADP [cytoplasm] + Glycylphenylalanine [cytoplasm] + proton [cytoplasm] + hydrogenphosphate [cytoplasm] | several | - | - | -
Glycylproline diffusion extracellular to periplasm | Glycylproline [extracellular] <-> Glycylproline [periplasm] | several | - | - | -
Glycyl-L-proline transport via ABC system, periplasmatic | ATP [cytoplasm] + Glycylproline [periplasm] + Water [cytoplasm] -> ADP [cytoplasm] + Glycylproline [cytoplasm] + proton [cytoplasm] + hydrogenphosphate [cytoplasm] | several | - | - | -
Glycyl-L-tyrosine diffusion extracellular to periplasm | Glycyl-L-tyrosine [extracellular] <-> Glycyl-L-tyrosine [periplasm] | several | - | - | -
Glycyl-L-tyrosine transport via ABC system, periplasmatic | ATP [cytoplasm] + Glycyl-L-tyrosine [periplasm] + Water [cytoplasm] -> ADP [cytoplasm] + Glycyl-L-tyrosine [cytoplasm] + proton [cytoplasm] + hydrogenphosphate [cytoplasm] | several | - | - | -
Glycine diffusion extracellular to periplasm | Glycine [extracellular] <-> Glycine [periplasm] | several | - | - | -
Water diffusion extracellular to periplasm | Water [extracellular] <-> Water [periplasm] | several | - | - | -
H2O Transport via Diffusion, periplasmatic | Water [periplasm] <-> Water [cytoplasm] | several | - | - | -
Hydrogen sulfide diffusion extracellular to periplasm | Hydrogen sulfide [extracellular] <-> Hydrogen sulfide [periplasm] | several | - | - | -
h2s transport (diffusion), periplasmatic | Hydrogen sulfide [periplasm] <-> Hydrogen sulfide [cytoplasm] | several | - | - | -
L-histidine diffusion extracellular to periplasm | L-histidine [extracellular] <-> L-histidine [periplasm] | several | - | - | -
L-histidine reversible transport via proton symport, periplasmatic | proton [periplasm] + L-histidine [periplasm] <-> proton [cytoplasm] + L-histidine [cytoplasm] | several | - | - | -
Hypoxanthine diffusion extracellular to periplasm | Hypoxanthine [extracellular] <-> Hypoxanthine [periplasm] | several | - | - | -
Hypoxanthine Transport, periplasmatic | Hypoxanthine [periplasm] <-> Hypoxanthine [cytoplasm] | several | - | - | -
proton diffusion extracellular to periplasm | proton [extracellular] <-> proton [periplasm] | several | - | - | -
L-isoleucine diffusion extracellular to periplasm | L-isoleucine [extracellular] <-> L-isoleucine [periplasm] | several | - | - | -
L-isoleucine reversible transport via proton symport, periplasmatic | proton [periplasm] + L-isoleucine [periplasm] <-> proton [cytoplasm] + L-isoleucine [cytoplasm] | several | - | - | -
potassium diffusion extracellular to periplasm | potassium [extracellular] <-> potassium [periplasm] | several | - | - | -
potassium transport via uniport reversible (facilitated diffusion), periplasmatic | potassium [periplasm] <-> potassium [cytoplasm] | several | - | - | -
ZN2t4, periplasmatic | proton [periplasm] + potassium [periplasm] + Zinc [cytoplasm] <-> proton [cytoplasm] + potassium [cytoplasm] + Zinc [periplasm] | several | - | - | -
Zinc diffusion extracellular to periplasm | Zinc [extracellular] <-> Zinc [periplasm] | several | - | - | -
L-lactate diffusion extracellular to periplasm | L-lactate [extracellular] <-> L-lactate [periplasm] | several | - | - | -
L-Lactate Reversible Transport via Proton Symport, periplasmatic | proton [periplasm] + L-lactate [periplasm] <-> proton [cytoplasm] + L-lactate [cytoplasm] | several | - | - | -
L-leucine diffusion extracellular to periplasm | L-leucine [extracellular] <-> L-leucine [periplasm] | several | - | - | -
L-leucine reversible transport via proton symport, periplasmatic | proton [periplasm] + L-leucine [periplasm] <-> proton [cytoplasm] + L-leucine [cytoplasm] | several | - | - | -
L-lysine diffusion extracellular to periplasm | L-lysine [extracellular] <-> L-lysine [periplasm] | several | - | - | -
L-lysine transport out via proton antiport reversible, periplasmatic | proton [periplasm] + L-lysine [cytoplasm] <-> proton [cytoplasm] + L-lysine [periplasm] | several | - | - | -
Glycodeoxycholic Acid diffusion extracellular to periplasm | Glycodeoxycholic Acid [extracellular] <-> Glycodeoxycholic Acid [periplasm] | several | - | - | -
(S)-malate(2-) diffusion extracellular to periplasm | L-malate [extracellular] <-> L-malate [periplasm] | several | - | - | -
na1[c]/malate symporter, periplasmatic | L-malate [periplasm] + Sodium [periplasm] <-> L-malate [cytoplasm] + Sodium [cytoplasm] | several | - | - | -
L-malate reversible transport via proton symport, periplasmatic | proton [periplasm] + L-malate [periplasm] <-> proton [cytoplasm] + L-malate [cytoplasm] | several | - | - | -
L-methionyl-L-alanine diffusion extracellular to periplasm | L-methionyl-L-alanine [extracellular] <-> L-methionyl-L-alanine [periplasm] | several | - | - | -
L-methionyl-L-alanine transport via ABC system, periplasmatic | ATP [cytoplasm] + Water [cytoplasm] + L-methionyl-L-alanine [periplasm] -> ADP [cytoplasm] + proton [cytoplasm] + L-methionyl-L-alanine [cytoplasm] + hydrogenphosphate [cytoplasm] | several | - | - | -
L-methionine-R-sulfoxide diffusion extracellular to periplasm | L-methionine-R-sulfoxide [extracellular] <-> L-methionine-R-sulfoxide [periplasm] | several | - | - | -
L-methionine R-oxide transport via ABC system, periplasmatic | ATP [cytoplasm] + Water [cytoplasm] + L-methionine-R-sulfoxide [periplasm] -> ADP [cytoplasm] + proton [cytoplasm] + L-methionine-R-sulfoxide [cytoplasm] + hydrogenphosphate [cytoplasm] | several | - | - | -
L-Methionine Sulfoxide diffusion extracellular to periplasm | L-Methionine Sulfoxide [extracellular] <-> L-Methionine Sulfoxide [periplasm] | several | - | - | -
L-methionine S-oxide transport via ABC system, periplasmatic | ATP [cytoplasm] + Water [cytoplasm] + L-Methionine Sulfoxide [periplasm] -> ADP [cytoplasm] + proton [cytoplasm] + L-Methionine Sulfoxide [cytoplasm] + hydrogenphosphate [cytoplasm] | several | - | - | -
D-Methionine diffusion extracellular to periplasm | D-Methionine [extracellular] <-> D-Methionine [periplasm] | several | - | - | -
D-methionine transport via ABC system, periplasmatic | ATP [cytoplasm] + Water [cytoplasm] + D-Methionine [periplasm] -> ADP [cytoplasm] + proton [cytoplasm] + D-Methionine [cytoplasm] + hydrogenphosphate [cytoplasm] | several | - | - | -
L-methionine diffusion extracellular to periplasm | L-methionine [extracellular] <-> L-methionine [periplasm] | several | - | - | -
L-methionine transport via ABC system, periplasmatic | ATP [cytoplasm] + Water [cytoplasm] + L-methionine [periplasm] -> ADP [cytoplasm] + proton [cytoplasm] + L-methionine [cytoplasm] + hydrogenphosphate [cytoplasm] | several | - | - | -
magnesium diffusion extracellular to periplasm | magnesium [extracellular] <-> magnesium [periplasm] | several | - | - | -
magnesium transport via ABC system, periplasmatic | ATP [cytoplasm] + Water [cytoplasm] + magnesium [periplasm] -> ADP [cytoplasm] + proton [cytoplasm] + magnesium [cytoplasm] + hydrogenphosphate [cytoplasm] | several | - | - | -
magnesium transport in/out via permease (no H+), periplasmatic | magnesium [cytoplasm] <-> magnesium [periplasm] | several | - | - | -
Menaquinone Secretion/ Uptake (Menaquinone 8), periplasmatic | Menaquinone 8 [cytoplasm] <-> Menaquinone 8 [periplasm] | several | - | - | -
Menaquinone 8 diffusion extracellular to periplasm | Menaquinone 8 [extracellular] <-> Menaquinone 8 [periplasm] | several | - | - | -
Mn2+ diffusion extracellular to periplasm | Mn2+ [extracellular] <-> Mn2+ [periplasm] | several | - | - | -
manganese transport in via proton symport, periplasmatic | proton [periplasm] + Mn2+ [periplasm] -> proton [cytoplasm] + Mn2+ [cytoplasm] | several | - | - | -
Sodium diffusion extracellular to periplasm | Sodium [extracellular] <-> Sodium [periplasm] | several | - | - | -
nark, periplasmatic | Nitrite [cytoplasm] -> Nitrite [periplasm] | several | - | - | -
Nitrite diffusion extracellular to periplasm | Nitrite [extracellular] <-> Nitrite [periplasm] | several | - | - | -
sodium transport out via proton antiport, periplasmatic | proton [periplasm] + Sodium [cytoplasm] -> proton [cytoplasm] + Sodium [periplasm] | several | - | - | -
Nicotinamide transport by proton symport reversible, periplasmatic | proton [cytoplasm] + Nicotinamide [cytoplasm] <-> proton [periplasm] + Nicotinamide [periplasm] | several | - | - | -
Nicotinamide diffusion extracellular to periplasm | Nicotinamide [extracellular] <-> Nicotinamide [periplasm] | several | - | - | -
Nitrosochloramphenicol diffusion extracellular to periplasm | Nitrosochloramphenicol [extracellular] <-> Nitrosochloramphenicol [periplasm] | several | - | - | -
Nitrosochloramphenicol transport, reversible, hypothetical reaction, periplasmatic | Nitrosochloramphenicol [periplasm] <-> Nitrosochloramphenicol [cytoplasm] | several | - | - | -
Transport of Ammonium ion, periplasmatic | Ammonium [periplasm] <-> Ammonium [cytoplasm] | several | - | - | -
Ammonium diffusion extracellular to periplasm | Ammonium [extracellular] <-> Ammonium [periplasm] | several | - | - | -
nickel diffusion extracellular to periplasm | nickel [extracellular] <-> nickel [periplasm] | several | - | - | -
nickel transport via ABC system, periplasmatic | ATP [cytoplasm] + Water [cytoplasm] + nickel [periplasm] -> ADP [cytoplasm] + proton [cytoplasm] + nickel [cytoplasm] + hydrogenphosphate [cytoplasm] | several | - | - | -
Nitrazepam, Benzalin, Neozepam diffusion extracellular to periplasm | Nitrazepam, Benzalin, Neozepam [extracellular] <-> Nitrazepam, Benzalin, Neozepam [periplasm] | several | - | - | -
Nitrazepam transport, reversible, hypothetical reaction, periplasmatic | Nitrazepam, Benzalin, Neozepam [periplasm] <-> Nitrazepam, Benzalin, Neozepam [cytoplasm] | several | - | - | -
O2 transport in via diffusion, periplasmatic | O2 [periplasm] -> O2 [cytoplasm] | several | - | - | -
O2 diffusion extracellular to periplasm | O2 [extracellular] <-> O2 [periplasm] | several | - | - | -
Protoheme diffusion extracellular to periplasm | Protoheme [extracellular] <-> Protoheme [periplasm] | several | - | - | -
Heme transport via ABC system, periplasmatic | ATP [cytoplasm] + Water [cytoplasm] + Protoheme [periplasm] -> ADP [cytoplasm] + proton [cytoplasm] + Protoheme [cytoplasm] + hydrogenphosphate [cytoplasm] | several | - | - | -
L-phenylalanine diffusion extracellular to periplasm | L-phenylalanine [extracellular] <-> L-phenylalanine [periplasm] | several | - | - | -
L-phenylalanine reversible transport via proton symport, periplasmatic | proton [periplasm] + L-phenylalanine [periplasm] <-> proton [cytoplasm] + L-phenylalanine [cytoplasm] | several | - | - | -
Pimelate diffusion extracellular to periplasm | Pimelate [extracellular] <-> Pimelate [periplasm] | several | - | - | -
pimelate transport via diffusion, reversible, periplasmatic | Pimelate [periplasm] <-> Pimelate [cytoplasm] | several | - | - | -
Transport of Orthophosphate, periplasmatic | proton [periplasm] + hydrogenphosphate [periplasm] <-> proton [cytoplasm] + hydrogenphosphate [cytoplasm] | several | - | - | -
hydrogenphosphate diffusion extracellular to periplasm | hydrogenphosphate [extracellular] <-> hydrogenphosphate [periplasm] | several | - | - | -
(R)-Pantothenate diffusion extracellular to periplasm | (R)-Pantothenate [extracellular] <-> (R)-Pantothenate [periplasm] | several | - | - | -
Pantothenate sodium symporter, periplasmatic | Sodium [periplasm] + (R)-Pantothenate [periplasm] -> Sodium [cytoplasm] + (R)-Pantothenate [cytoplasm] | several | - | - | -
Diphosphate export via proton symport, periplasmatic | proton [cytoplasm] + Diphosphate [cytoplasm] -> proton [periplasm] + Diphosphate [periplasm] | several | - | - | -
Diphosphate diffusion extracellular to periplasm | Diphosphate [extracellular] <-> Diphosphate [periplasm] | several | - | - | -
L-proline diffusion extracellular to periplasm | L-proline [extracellular] <-> L-proline [periplasm] | several | - | - | -
Transport of Proline via Pat4, periplasmatic | L-proline [periplasm] <-> L-proline [cytoplasm] | several | - | - | -
L-proline transport via ABC system, periplasmatic | ATP [cytoplasm] + Water [cytoplasm] + L-proline [periplasm] -> ADP [cytoplasm] + proton [cytoplasm] + hydrogenphosphate [cytoplasm] + L-proline [cytoplasm] | several | - | - | -
L proline transport in via proton symport, periplasmatic | proton [periplasm] + L-proline [periplasm] -> proton [cytoplasm] + L-proline [cytoplasm] | several | - | - | -
Na+/Proline-L Symporter, periplasmatic | Sodium [periplasm] + L-proline [periplasm] -> Sodium [cytoplasm] + L-proline [cytoplasm] | several | - | - | -
Putrescine diffusion extracellular to periplasm | Putrescine [extracellular] <-> Putrescine [periplasm] | several | - | - | -
putrescine transport in via proton symport, periplasmatic | proton [periplasm] + Putrescine [periplasm] -> proton [cytoplasm] + Putrescine [cytoplasm] | several | - | - | -
Pyridoxine diffusion extracellular to periplasm | Pyridoxine [extracellular] <-> Pyridoxine [periplasm] | several | - | - | -
Pyridoxine transport via ECF transporter, periplasmatic | ATP [cytoplasm] + Water [cytoplasm] + Pyridoxine [periplasm] -> ADP [cytoplasm] + proton [cytoplasm] + hydrogenphosphate [cytoplasm] + Pyridoxine [cytoplasm] | several | - | - | -
pyruvate diffusion extracellular to periplasm | Pyruvate [extracellular] <-> Pyruvate [periplasm] | several | - | - | -
Transport of Pyruvate Reversible via Proton Symport, periplasmatic | proton [periplasm] + Pyruvate [periplasm] <-> proton [cytoplasm] + Pyruvate [cytoplasm] | several | - | - | -
Riboflavin diffusion extracellular to periplasm | Riboflavin [extracellular] <-> Riboflavin [periplasm] | several | - | - | -
riboflavin transport in via proton symport reversible, periplasmatic | proton [periplasm] + Riboflavin [periplasm] <-> proton [cytoplasm] + Riboflavin [cytoplasm] | several | - | - | -
L-serine diffusion extracellular to periplasm | L-serine [extracellular] <-> L-serine [periplasm] | several | - | - | -
Major Facilitator (Mfs) Tcdb:2.A.18.8.1, periplasmatic | proton [periplasm] + L-serine [periplasm] -> proton [cytoplasm] + L-serine [cytoplasm] | several | - | - | -
Major Facilitator (Mfs) Tcdb:2.A.1.44.1, periplasmatic | L-serine [periplasm] <-> L-serine [cytoplasm] | several | - | - | -
sulfate diffusion extracellular to periplasm | sulfate [extracellular] <-> sulfate [periplasm] | several | - | - | -
sulfate transport in via proton symport, periplasmatic | proton [periplasm] + sulfate [periplasm] <-> proton [cytoplasm] + sulfate [cytoplasm] | several | - | - | -
Spermidine diffusion extracellular to periplasm | Spermidine [extracellular] <-> Spermidine [periplasm] | several | - | - | -
spermidine transport via ABC system, periplasmatic | ATP [cytoplasm] + Water [cytoplasm] + Spermidine [periplasm] -> ADP [cytoplasm] + proton [cytoplasm] + hydrogenphosphate [cytoplasm] + Spermidine [cytoplasm] | several | 3.6.3.31 | - | -
Succinate diffusion extracellular to periplasm | Succinate [extracellular] <-> Succinate [periplasm] | several | - | - | -
succinate transport via proton symport, periplasmatic | proton [periplasm] + Succinate [periplasm] <-> proton [cytoplasm] + Succinate [cytoplasm] | several | - | - | -
Taurine diffusion extracellular to periplasm | Taurine [extracellular] <-> Taurine [periplasm] | several | - | - | -
Taurocholate diffusion extracellular to periplasm | taurocholate [extracellular] <-> taurocholate [periplasm] | several | - | - | -
taurochenodeoxycholate diffusion extracellular to periplasm | taurochenodeoxycholate [extracellular] <-> taurochenodeoxycholate [periplasm] | several | - | - | -
Taurodeoxycholic acid diffusion extracellular to periplasm | Taurodeoxycholic acid [extracellular] <-> Taurodeoxycholic acid [periplasm] | several | - | - | -
Thiamin diffusion extracellular to periplasm | Thiamin [extracellular] <-> Thiamin [periplasm] | several | - | - | -
Thiamine Transport in via Proton Antiport, periplasmatic | proton [cytoplasm] + Thiamin [periplasm] <-> proton [periplasm] + Thiamin [cytoplasm] | several | - | - | -
Thymidine diffusion extracellular to periplasm | Thymidine [extracellular] <-> Thymidine [periplasm] | several | - | - | -
Thymidine Transport in via Proton Symport Reversible, periplasmatic | proton [periplasm] + Thymidine [periplasm] <-> proton [cytoplasm] + Thymidine [cytoplasm] | several | - | - | -
tetradecanoate (n-C14:0) diffusion extracellular to periplasm | tetradecanoate (n-C14:0) [extracellular] <-> tetradecanoate (n-C14:0) [periplasm] | several | - | - | -
Tetradecanoate transport via proton symport, periplasmatic | proton [periplasm] + tetradecanoate (n-C14:0) [periplasm] -> proton [cytoplasm] + tetradecanoate (n-C14:0) [cytoplasm] | several | - | - | -
Urea diffusion extracellular to periplasm | Urea [extracellular] <-> Urea [periplasm] | several | - | - | -
Urea Transport via Facilitate Diffusion, periplasmatic | Urea [periplasm] <-> Urea [cytoplasm] | several | - | - | -
L-valine diffusion extracellular to periplasm | L-valine [extracellular] <-> L-valine [periplasm] | several | - | - | -
L-valine reversible transport via proton symport, periplasmatic | proton [periplasm] + L-valine [periplasm] <-> proton [cytoplasm] + L-valine [cytoplasm] | several | - | - | -

Subsystem: Transport, periplasmatic